One subsystem of AGORA 1.03 Clostridium botulinum A str. Hall, a genome-scale metabolic model of Clostridium botulinum A str. Hall: 4 reactions and 6 genes.

- Holocarboxylase (biotin covalent bound to Lys residue of apoC) + ATP + Bicarbonate -> ADP + Carboxybiotin-carboxyl-carrier protein + H+ + phosphate in the cytosol. biotin-carboxyl-carrier-protein:carbon-dioxide ligase (ADP-forming), encoded by (g.1489.peg.2697) and (g.1489.peg.925) and (g.1489.peg.2461).
- Biocytin + H2O -> Biotin + L-lysinium(1+) in the cytosol. Biotinidase (Biotin) (EC 3.5.1.12), encoded by g.1489.peg.1018.
- ATP + CO2 + 7,8-Diaminononanoate -> ADP + Dethiobiotin + 3 H+ + phosphate in the cytosol. dethiobiotin synthase (EC 6.3.3.3), encoded by 441771.4.peg.2030.
- S-Adenosyl-L-methionine + Dethiobiotin + Sulfur -> Biotin + 5-Deoxyadenosine + H+ + L-methionine in the cytosol. Biotin synthase (EC 2.8.1.6), encoded by 441771.4.peg.2031.

Subsystem: Biotin metabolism